EMBL GEMs Arthrobacter crystallopoietes BAB 32: Pentose phosphate pathway
Organism: Arthrobacter crystallopoietes BAB 32
8 reactions and 8 genes.
The model file names no subsystems; reactions are grouped by the subsystem or pathway that their identifiers have in BiGG, VMH, KEGG or MetaCyc, so a group may be only a fragment of its pathway.

- D-Glucose 6-phosphate + NADP+ ⇌ 6-phospho-D-glucono-1,5-lactone + H+ + NADPH in the cytosol. Glucose 6-phosphate dehydrogenase (EC 1.1.1.49), encoded by WP_005266706.1.
- 6-phospho-D-glucono-1,5-lactone + H2O → 6-Phospho-D-gluconate + H+ in the cytosol. 6-phosphogluconolactonase (EC 3.1.1.31), encoded by WP_005266704.1.
- 6-Phospho-D-gluconate + NADP+ → CO2 + NADPH + D-Ribulose 5-phosphate in the cytosol. Phosphogluconate dehydrogenase (EC 1.1.1.44), encoded by WP_005268238.1 or WP_005268851.1.
- D-Ribulose 5-phosphate ⇌ D-Xylulose 5-phosphate in the cytosol. Ribulose 5-phosphate 3-epimerase (EC 5.1.3.1), encoded by WP_005272524.1.
- Alpha-D-Ribose 5-phosphate + D-Xylulose 5-phosphate ⇌ Glyceraldehyde 3-phosphate + Sedoheptulose 7-phosphate in the cytosol. Transketolase (EC 2.2.1.1), encoded by WP_005266709.1.
- Glyceraldehyde 3-phosphate + Sedoheptulose 7-phosphate ⇌ D-Erythrose 4-phosphate + D-Fructose 6-phosphate in the cytosol. Transaldolase (EC 2.2.1.2), encoded by WP_005266708.1.
- D-Erythrose 4-phosphate + D-Xylulose 5-phosphate ⇌ D-Fructose 6-phosphate + Glyceraldehyde 3-phosphate in the cytosol. Transketolase (EC 2.2.1.1), encoded by WP_005266709.1.
- Alpha-D-Ribose 5-phosphate ⇌ D-Ribulose 5-phosphate in the cytosol. Ribose-5-phosphate isomerase (EC 5.3.1.6), encoded by WP_005267805.1.